Lysine biosynthesis in Mycobacterium tuberculosis H37Rv
Subsystem of sMtb2.0 (guisantagui/thesisRepo), a genome-scale metabolic model of Mycobacterium tuberculosis H37Rv. It holds 10 reactions and 10 genes.

reaction | equation | compartment | EC | gene rule | PMID
MURF | D-Alanyl-D-alanine + ATP + UDP-N-aceylmuramoyl-L-alanyl-D-gamma-glutamyl-meso-2,6-diaminopimelate => ADP + Orthophosphate + UDP-N-acetylmuramoyl-L-alanyl-D-glutamyl-6-carboxy-Llysyl-D-alanyl-D-alanine | cytoplasm | 6.3.2.10 | murF | -
DAPA | L-Aspartate 4-semialdehyde + Pyruvate => L-2,3-Dihydrodipicolinate + 2 H2O | cytoplasm | 4.2.1.52 | dapA | -
DAPB1 | L-2,3-Dihydrodipicolinate + H+ + NADH => NAD+ + 2,3,4,5-Tetrahydrodipicolinate | cytoplasm | 1.3.1.26 | dapB | -
SAOPIM | H2O + Succinyl-CoA + 2,3,4,5-Tetrahydrodipicolinate => CoA + N-Succinyl-2-L-amino-6-oxoheptanedioate | cytoplasm | 2.3.1.117 | dapD | -
ARGD2 | L-Glutamate + N-Succinyl-2-L-amino-6-oxoheptanedioate <=> 2-Oxoglutarate + N-Succinyl-LL-2,6-diaminoheptanedioate | cytoplasm | 2.6.1.17 | argD or dapC | -
DAPE: Diaminopimelate epimerase | H2O + N-Succinyl-LL-2,6-diaminoheptanedioate => LL-2,6-Diaminoheptanedioate + Succinate | cytoplasm | 3.5.1.18 | dapE | -
DAPF | LL-2,6-Diaminoheptanedioate <=> meso-2,6-Diaminoheptanedioate | cytoplasm | 5.1.1.7 | dapF | -
LYSA | meso-2,6-Diaminoheptanedioate => CO2 + L-Lysine | cytoplasm | 4.1.1.20 | lysA | -
CADA | L-Lysine => Cadaverine + CO2 | cytoplasm | 4.1.1.18 | Rv2531c | -
DAPB2 | L-2,3-Dihydrodipicolinate + H+ + NADPH => NADP+ + 2,3,4,5-Tetrahydrodipicolinate | cytoplasm | 1.3.1.26 | dapB | -

Genes: lysA, murF, dapB, argD, dapC, dapA, dapF, dapE, dapD, Rv2531c